One subsystem of AGORA2 Acinetobacter baumannii AC30, a genome-scale metabolic model of Acinetobacter baumannii AC30, version 2.01: 4 reactions and 8 genes.

1. Malonate decarboxylase, EC 4.1.1.89
   Malonate + proton → Acetate + Carbon dioxide  (cytosol)
   Genes: unknown gene and Acinetobacter_baumannii_AC30__.RAST.CDS.3210 and unknown genes and Acinetobacter_baumannii_AC30__.RAST.CDS.3211 and Acinetobacter_baumannii_AC30__.RAST.CDS.3212 and Acinetobacter_baumannii_AC30__.RAST.CDS.3214

2. NADPH protein-disulfide oxidoreductase
   Nicotinamide adenine dinucleotide phosphate + Protein dithiol ⇌ proton + Nicotinamide adenine dinucleotide phosphate - reduced + Protein disulfide  (cytosol)
   Genes: Acinetobacter_baumannii_AC30__.RAST.CDS.118

3. Tricarballylate oxidase
   Ubiquinone-8 + Tricarballylate → cis-Aconitate + Ubiquinol-8  (cytosol)
   Genes: Acinetobacter_baumannii_AC30__.RAST.CDS.3460 and Acinetobacter_baumannii_AC30__.RAST.CDS.3459

4. Peptide-methionine thioredoxin-disulfide S-oxidoreductase
   Water + Peptide-L-methionine + Oxidized thioredoxin ⇌ Peptide-L-methionine (R)-S-oxide + Reduced thioredoxin  (cytosol)
   Genes: Acinetobacter_baumannii_AC30__.RAST.CDS.3105

Subsystem: Others